R_intestinalis_L182 (cumbof/muODE): L-cysteine biosynthesis VII (from S-sulfo-L-cysteine)
Organism: an organism or community that the file does not name
5 reactions and 2 genes.

- Acetyl-CoA + L-Serine => CoA + O-Acetyl-L-serine in the cytosol. acetyl-CoA:L-serine O-acetyltransferase (EC 2.3.1.30), encoded by LR027880_1_3064. KEGG R00586; MetaNetX MNXR104275.
- O-Acetyl-L-serine + H2S2O3 <=> H+ + Acetate + S-sulfocysteine in the cytosol. O3-Acetyl-L-serine acetate-lyase (adding hydrogen sulfide) (EC 2.5.1.47), encoded by LR027880_1_360. KEGG R03132; MetaNetX MNXR95415.
- 2 GSH + Insulin <=> Oxidized glutathione + Insulin dithiol in the cytosol. Glutathione:protein-disulfide oxidoreductase (EC 1.8.4.2), no gene assigned.
- Oxidized glutathione + Protein dithiol <=> 2 GSH + Protein disulfide in the cytosol. Glutathione:protein-disulfide oxidoreductase (EC 1.8.4.2), no gene assigned. KEGG R03915; MetaNetX MNXR100445.
- 2 GSH + glutaredoxin (oxidized) <=> Oxidized glutathione + glutaredoxin (reduced) in the cytosol. glutaredoxin reductase (EC 1.8.4.2), no gene assigned.

Genes: LR027880_1_3064, LR027880_1_360